Organism: Homo sapiens
Category: Metabolite Pathway / Metabolic

## Summary
A triglyceride (TG, triacylglycerol, TAG, or triacylglyceride) is an ester derived from glycerol and three fatty acids. Triglycerides are the main constituents of body fat in humans and other animals, as well as vegetable fat. They are also present in the blood to enable the bidirectional transference of adipose fat and blood glucose from the liver, and are a major component of human skin oils. (Wikipedia) De novo biosynthesis of triglycerides is also known as the phosphatidic acid pathway, and it is mainly associated with the liver and adipose tissue. All membrane-localized enzymes are coloured dark green in the image. First, dihydroxyacetone phosphate (or glycerone phosphate) from glycolysis is used by the cytosolic enzyme glycerol-3-phosphate dehydrogenase [NAD(+)] to synthesize sn-glycerol 3-phosphate. Second, the mitochondrial outer membrane enzyme glycerol-3-phosphate acyltransferase esterifies an acyl-group to the sn-1 position of sn-glycerol 3-phosphate to form 1-acyl-sn-glycerol 3-phosphate (lysophosphatidic acid or LPA). The next three steps are localized to the endoplasmic reticulum membrane. The enzyme 1-acyl-sn-glycerol-3-phosphate acyltransferase converts LPA into phosphatidic acid (1,2-diacyl-sn-glycerol 3-phosphate) by esterifying an acyl-group to the sn-2 position of the glycerol backbone. Next, magnesium-dependent phosphatidate phosphatase catalyzes the conversion of phosphatidic acid into diacylglycerol. Last, the enzyme diacylglycerol O-acyltransferase synthesizes triacylglycerol from diacylglycerol and a fatty acyl-CoA.

## Reactions and transport
1. NADH + Dihydroxyacetone phosphate + Hydrogen Ion => NAD + Glycerol 3-phosphate; enzyme: Glycerol-3-phosphate dehydrogenase [NAD(+)], cytoplasmic (GPD1)
2. Gondoyl-CoA + Glycerol 3-phosphate => Coenzyme A + LPA(20:1(11Z)/0:0); enzyme: Glycerol-3-phosphate acyltransferase 1, mitochondrial (GPAM)
3. LPA(20:1(11Z)/0:0) + Adrenoyl-CoA => Coenzyme A + PA(20:1(11Z)/22:4(7Z,10Z,13Z,16Z)); enzyme: 1-acyl-sn-glycerol-3-phosphate acyltransferase alpha (AGPAT1)
4. Water + PA(20:1(11Z)/22:4(7Z,10Z,13Z,16Z)) => Phosphate + DG(20:1(11Z)/22:4(7Z,10Z,13Z,16Z)/0:0); enzyme: Phosphatidate phosphatase LPIN1 (LPIN1)
5. Meadoyl-CoA + DG(20:1(11Z)/22:4(7Z,10Z,13Z,16Z)/0:0) => TG(20:1(11Z)/22:4(7Z,10Z,13Z,16Z)/20:3(5Z,8Z,11Z)) + Coenzyme A; enzyme: Diacylglycerol O-acyltransferase 1 (DGAT1)

## Linked pathways
Glycolysis via Dihydroxyacetone phosphate

## Proteins
Glycerol-3-phosphate acyltransferase 1, mitochondrial (GPAM, Q9HCL2); Glycerol-3-phosphate dehydrogenase [NAD(+)], cytoplasmic (GPD1, P21695); 1-acyl-sn-glycerol-3-phosphate acyltransferase alpha (AGPAT1, Q99943); Diacylglycerol O-acyltransferase 1 (DGAT1, O75907); Phosphatidate phosphatase LPIN1 (LPIN1, Q14693)

## Metabolites
Adrenoyl-CoA; Coenzyme A; DG(20:1(11Z)/22:4(7Z,10Z,13Z,16Z)/0:0); Dihydroxyacetone phosphate; Glycerol 3-phosphate; Gondoyl-CoA; Hydrogen Ion; LPA(20:1(11Z)/0:0); Meadoyl-CoA; NAD; NADH; PA(20:1(11Z)/22:4(7Z,10Z,13Z,16Z)); Phosphate; TG(20:1(11Z)/22:4(7Z,10Z,13Z,16Z)/20:3(5Z,8Z,11Z)); Water

## References
PMID 18238778, PMID 21873652, PMID 16214399, PMID 8944226, PMID 24549054, PMID 7772607, PMID 14702039, PMID 17974005

Pathway: De Novo Triacylglycerol Biosynthesis TG(20:1(11Z)/22:4(7Z,10Z,13Z,16Z)/20:3(5Z,8Z,11Z)) (SMP0022867, PW023742)